Cardiolipin Biosynthesis CL(i-12:0/i-12:0/18:0/i-18:0) (SMP0553979)

Organism: Bos taurus
Category: Metabolite Pathway / Metabolic
Propagated by homology from SMP0375940

Summary:
Cardiolipin (CL) is an important component of the inner mitochondrial membrane where it constitutes about 20% of the total lipid composition. It is essential for the optimal function of numerous enzymes that are involved in mitochondrial energy metabolism (Wikipedia). Cardiolipin biosynthesis occurs mainly in the mitochondria, but there also exists an alternative synthesis route for CDP-diacylglycerol that takes place in the endoplasmic reticulum. This second route may supplement this pathway. All membrane-localized enzymes are coloured dark green in the image. First, dihydroxyacetone phosphate (or glycerone phosphate) from glycolysis is used by the cytosolic enzyme glycerol-3-phosphate dehydrogenase [NAD(+)] to synthesize sn-glycerol 3-phosphate. Second, the mitochondrial outer membrane enzyme glycerol-3-phosphate acyltransferase esterifies an acyl-group to the sn-1 position of sn-glycerol 3-phosphate to form 1-acyl-sn-glycerol 3-phosphate (lysophosphatidic acid or LPA). Third, the enzyme 1-acyl-sn-glycerol-3-phosphate acyltransferase converts LPA into phosphatidic acid (PA or 1,2-diacyl-sn-glycerol 3-phosphate) by esterifying an acyl-group to the sn-2 position of the glycerol backbone. PA is then transferred to the inner mitochondrial membrane to continue cardiolipin synthesis. Fourth, magnesium-dependent phosphatidate cytidylyltransferase catalyzes the conversion of PA into CDP-diacylglycerol. Fifth, CDP-diacylglycerol--glycerol-3-phosphate 3-phosphatidyltransferase synthesizes phosphatidylglycerophosphate (PGP). Sixth, phosphatidylglycerophosphatase and protein-tyrosine phosphatase dephosphorylates PGP to form phosphatidylglycerol (PG). Last, cardiolipin synthase catalyzes the synthesis of cardiolipin by transferring a phosphatidyl group from a second CDP-diacylglycerol to PG. It requires a divalent metal cation cofactor.

Reactions among these elements:
1. Dihydroxyacetone phosphate + NADH => Glycerol 3-phosphate + NAD; catalysed by Glycerol-3-phosphate dehydrogenase [NAD(+)], cytoplasmic (GPD1)
2. Isododecanoyl-CoA + Glycerol 3-phosphate => Coenzyme A + LysoPA(i-12:0/0:0); catalysed by Glycerol-3-phosphate acyltransferase
3. LysoPA(i-12:0/0:0) + Isododecanoyl-CoA => PA(i-12:0/i-12:0) + Coenzyme A; catalysed by 1-Acyl-sn-glycerol-3-phosphate acyltransferase epsilon
4. Cytidine triphosphate + PA(i-12:0/i-12:0) => Pyrophosphate + CDP-DG(i-12:0/i-12:0); catalysed by Phosphatidate cytidylyltransferase 2
5. CDP-DG(i-12:0/i-12:0) + Glycerol 3-phosphate => PGP(i-12:0/i-12:0) + Cytidine monophosphate; catalysed by CDP-diacylglycerol--glycerol-3-phosphate 3-phosphatidyltransferase, mitochondrial

Proteins:
Glycerol-3-phosphate dehydrogenase [NAD(+)], cytoplasmic (GPD1, Q5EA88); Glycerol-3-phosphate dehydrogenase [NAD(+)], cytoplasmic (GPD1, Q2HJE6); Phosphatidate cytidylyltransferase 2 (CDS2, A0JNC1); CDP-diacylglycerol--glycerol-3-phosphate 3-phosphatidyltransferase, mitochondrial (PGS1, Q2KJ28); Glycerol-3-phosphate acyltransferase; 1-Acyl-sn-glycerol-3-phosphate acyltransferase epsilon; Phosphatidylglycerophosphatase and protein-tyrosine phosphatase 1; Cardiolipin synthase

Genes in the diagram:
GPAM, AGPAT4, PTPMT1, CRLS1

Metabolites:
CDP-DG(i-12:0/i-12:0); Coenzyme A; Cytidine monophosphate; Cytidine triphosphate; Dihydroxyacetone phosphate; Glycerol 3-phosphate; Hydrogen Ion; Isododecanoyl-CoA; LysoPA(i-12:0/0:0); NAD; NADH; PA(i-12:0/i-12:0); PG(16:0/16:0); PGP(i-12:0/i-12:0); Phosphate; Pyrophosphate; Water

References:
PMID 16305752, PMID 16276094, PMID 19393038